Cardiolipin Biosynthesis CL(18:1(11Z)/18:2(9Z,12Z)/18:2(9Z,12Z)/22:5(4Z,7Z,10Z,13Z,16Z)) (SMP0028694, PW029571)

Organism: Homo sapiens
Category: Metabolic

Description:
Cardiolipin (CL) is an important component of the inner mitochondrial membrane where it constitutes about 20% of the total lipid composition. It is essential for the optimal function of numerous enzymes that are involved in mitochondrial energy metabolism. (Wikipedia) Cardiolipin biosynthesis occurs mainly in the mitochondria, but there also exists an alternative synthesis route for CDP-diacylglycerol that takes place in the endoplasmic reticulum. This second route may supplement this pathway. All membrane-localized enzymes are coloured dark green in the image. First, dihydroxyacetone phosphate (or glycerone phosphate) from glycolysis is used by the cytosolic enzyme glycerol-3-phosphate dehydrogenase [NAD(+)] to synthesize sn-glycerol 3-phosphate. Second, the mitochondrial outer membrane enzyme glycerol-3-phosphate acyltransferase esterifies an acyl-group to the sn-1 position of sn-glycerol 3-phosphate to form 1-acyl-sn-glycerol 3-phosphate (lysophosphatidic acid or LPA). Third, the enzyme 1-acyl-sn-glycerol-3-phosphate acyltransferase converts LPA into phosphatidic acid (PA or 1,2-diacyl-sn-glycerol 3-phosphate) by esterifying an acyl-group to the sn-2 position of the glycerol backbone. PA is then transferred to the inner mitochondrial membrane to continue cardiolipin synthesis. Fourth, magnesium-dependent phosphatidate cytidylyltransferase catalyzes the conversion of PA into CDP-diacylglycerol. Fifth, CDP-diacylglycerol--glycerol-3-phosphate 3-phosphatidyltransferase synthesizes phosphatidylglycerophosphate (PGP). Sixth, phosphatidylglycerophosphatase and protein-tyrosine phosphatase dephosphorylates PGP to form phosphatidylglycerol (PG). Last, cardiolipin synthase catalyzes the synthesis of cardiolipin by transferring a phosphatidyl group from a second CDP-diacylglycerol to PG. It requires a divalent metal cation cofactor.

Reactions:
1. NADH + Dihydroxyacetone phosphate + Hydrogen Ion => NAD + Glycerol 3-phosphate; catalysed by Glycerol-3-phosphate dehydrogenase [NAD(+)], cytoplasmic (GPD1)
2. Glycerol 3-phosphate + cis-Vaccenoyl-CoA => Coenzyme A + LPA(18:1(11Z)/0:0); catalysed by Glycerol-3-phosphate acyltransferase 1, mitochondrial (GPAM)
3. Linoleoyl-CoA + LPA(18:1(11Z)/0:0) => Coenzyme A + PA(18:1(11Z)/18:2(9Z,12Z)); catalysed by 1-acyl-sn-glycerol-3-phosphate acyltransferase epsilon (AGPAT5)
4. PA(18:1(11Z)/18:2(9Z,12Z)) + Cytidine triphosphate => CDP-DG(18:1(11Z)/18:2(9Z,12Z)) + Pyrophosphate; catalysed by Phosphatidate cytidylyltransferase 2 (CDS2); EC 2.7.7.41
5. CDP-DG(18:1(11Z)/18:2(9Z,12Z)) + Glycerol 3-phosphate => Cytidine monophosphate + PGP(18:1(11Z)/18:2(9Z,12Z)); catalysed by CDP-diacylglycerol--glycerol-3-phosphate 3-phosphatidyltransferase, mitochondrial (PGS1); EC 2.7.8.5
6. PGP(18:1(11Z)/18:2(9Z,12Z)) + Water => PG(18:1(11Z)/18:2(9Z,12Z)) + Phosphate; catalysed by Phosphatidylglycerophosphatase and protein-tyrosine phosphatase 1 (PTPMT1)
7. CDP-DG(18:2(9Z,12Z)/22:5(4Z,7Z,10Z,13Z,16Z)) + PG(18:1(11Z)/18:2(9Z,12Z)) => Cytidine monophosphate + CL(18:1(11Z)/18:2(9Z,12Z)/18:2(9Z,12Z)/22:5(4Z,7Z,10Z,13Z,16Z)); catalysed by Cardiolipin synthase (CRLS1)

Linked pathways:
Glycolysis via Dihydroxyacetone phosphate

Proteins:
Phosphatidate cytidylyltransferase 2 (CDS2, O95674); Cardiolipin synthase (CRLS1, Q9UJA2); CDP-diacylglycerol--glycerol-3-phosphate 3-phosphatidyltransferase, mitochondrial (PGS1, Q32NB8); Glycerol-3-phosphate acyltransferase 1, mitochondrial (GPAM, Q9HCL2); Glycerol-3-phosphate dehydrogenase [NAD(+)], cytoplasmic (GPD1, P21695); Phosphatidylglycerophosphatase and protein-tyrosine phosphatase 1 (PTPMT1, Q8WUK0); 1-acyl-sn-glycerol-3-phosphate acyltransferase epsilon (AGPAT5, Q9NUQ2)

Metabolites:
CDP-DG(18:1(11Z)/18:2(9Z,12Z)); CDP-DG(18:2(9Z,12Z)/22:5(4Z,7Z,10Z,13Z,16Z)); CL(18:1(11Z)/18:2(9Z,12Z)/18:2(9Z,12Z)/22:5(4Z,7Z,10Z,13Z,16Z)); Coenzyme A; Cytidine monophosphate; Cytidine triphosphate; Dihydroxyacetone phosphate; Glycerol 3-phosphate; Hydrogen Ion; LPA(18:1(11Z)/0:0); Linoleoyl-CoA; NAD; NADH; PA(18:1(11Z)/18:2(9Z,12Z)); PG(18:1(11Z)/18:2(9Z,12Z)); PGP(18:1(11Z)/18:2(9Z,12Z)); Phosphate; Pyrophosphate; Water; cis-Vaccenoyl-CoA

References:
PMID 16678169, PMID 21173190, PMID 22409430, PMID 18238778, PMID 16460752, PMID 24549054, PMID 7772607, PMID 14702039, PMID 17974005